iBsu1147R (tibbdc/ECMpy): Metabolism of xenobiotics by cytochrome P450
Organism: Bacillus subtilis subsp. subtilis str. 168
4 reactions and 1 gene.
The model file names no subsystems; reactions are grouped by the subsystem or pathway that their identifiers have in BiGG, VMH, KEGG or MetaCyc, so a group may be only a fragment of its pathway.

1. Epoxide hydrolase (EC 3.3.2.9) (R07013)
   (1R,2S)-Naphthalene 1,2-oxide + H2O <-> 1,2-Dihydronaphthalene-1,2-diol  (cytosol)
   Genes: ephM [BSU08590]

2. Epoxide hydrolase (EC 3.3.2.9) (R07014)
   (1S,2R)-Naphthalene 1,2-oxide + H2O <-> 1,2-Dihydronaphthalene-1,2-diol  (cytosol)
   Genes: ephM [BSU08590]

3. Epoxide hydrolase (EC 3.3.2.9) (R07027)
   1-Nitronaphthalene-5,6-oxide + H2O <-> 1-Nitro-5,6-dihydroxy-dihydronaphthalene  (cytosol)
   Genes: ephM [BSU08590]

4. Epoxide hydrolase (EC 3.3.2.9) (R07082)
   Benzo[a]pyrene-7,8-oxide + H2O <-> Benzo[a]pyrene-7,8-diol  (cytosol)
   Genes: ephM [BSU08590]